One subsystem of Gordonibacter_pamelaeae_7_10_1_bT_DSM_19378 (opencobra/cobratoolbox), a genome-scale metabolic model of Gordonibacter pamelaeae: 6 reactions and 6 genes.

reaction | equation | compartment | EC | gene rule | PMID
4-amino-5-hydroxymethyl-2-methylpyrimidine synthetase | H2O + 5-amino-1-(5-phospho-D-ribosyl)imidazole → phosphate + 0.5 O2 + 4-Amino-5-hydroxymethyl-2-methylpyrimidine + glycolaldehyde | cytosol | - | 657308.3.peg.1585 | -
hydroxymethylpyrimidine kinase (ATP) | ATP + 4-Amino-5-hydroxymethyl-2-methylpyrimidine → H+ + ADP + 4-Amino-2-methyl-5-phosphomethylpyrimidine | cytosol | 2.7.1.49 | 657308.3.peg.1583 | -
phosphomethylpyrimidine kinase | ATP + 4-Amino-2-methyl-5-phosphomethylpyrimidine → ADP + 2-Methyl-4-amino-5-hydroxymethylpyrimidine diphosphate | cytosol | 2.7.4.7 | 657308.3.peg.1583 | -
hydroxyethylthiazole kinase | ATP + 4-Methyl-5-(2-hydroxyethyl)-thiazole → H+ + ADP + 4-Methyl-5-(2-phosphoethyl)-thiazole | cytosol | 2.7.1.50 | 657308.3.peg.1584 | -
thiazole phosphate synthesis | ATP + L-cysteine + 1-deoxy-D-xylulose 5-phosphate + L-tyrosine → H+ + H2O + CO2 + AMP + Diphosphate + L-alanine + 4-Methyl-5-(2-phosphoethyl)-thiazole + 4-Hydroxy-benzyl alcohol | cytosol | - | 657308.3.peg.1912 or 657308.3.peg.203 | -
Thiamin pyrophosphokinase (EC 2.7.6.2) | ATP + Thiamin → H+ + AMP + Thiamine diphosphate | cytosol | 2.7.6.2 | 657308.3.peg.1587 | -

Subsystem: Thiamine metabolism